# De Novo Triacylglycerol Biosynthesis TG(18:4(6Z,9Z,12Z,15Z)/22:2(13Z,16Z)/22:2(13Z,16Z)) (SMP0067406, PW068416)

Organism: Mus musculus
Category: Metabolic

## Summary
A triglyceride (TG, triacylglycerol, TAG, or triacylglyceride) is an ester derived from glycerol and three fatty acids. Triglycerides are the main constituents of body fat in humans and other animals, as well as vegetable fat. They are also present in the blood to enable the bidirectional transference of adipose fat and blood glucose from the liver, and are a major component of human skin oils (Wikipedia). De novo biosynthesis of triglycerides is also known as the phosphatidic acid pathway, and it is mainly associated with the liver and adipose tissue. All membrane-localized enzymes are coloured dark green in the image. First, dihydroxyacetone phosphate (or glycerone phosphate) from glycolysis is used by the cytosolic enzyme glycerol-3-phosphate dehydrogenase [NAD(+)] to synthesize sn-glycerol 3-phosphate. Second, the mitochondrial outer membrane enzyme glycerol-3-phosphate acyltransferase esterifies an acyl-group to the sn-1 position of sn-glycerol 3-phosphate to form 1-acyl-sn-glycerol 3-phosphate (lysophosphatidic acid or LPA). The next three steps are localized to the endoplasmic reticulum membrane. The enzyme 1-acyl-sn-glycerol-3-phosphate acyltransferase converts LPA into phosphatidic acid (1,2-diacyl-sn-glycerol 3-phosphate) by esterifying an acyl-group to the sn-2 position of the glycerol backbone. Next, magnesium-dependent phosphatidate phosphatase catalyzes the conversion of phosphatidic acid into diacylglycerol. Last, the enzyme diacylglycerol O-acyltransferase synthesizes triacylglycerol from diacylglycerol and a fatty acyl-CoA.

## Proteins
Diacylglycerol O-acyltransferase 1 (Dgat1, Q9Z2A7); Glycerol-3-phosphate acyltransferase 1, mitochondrial (Gpam, Q61586); Phosphatidate phosphatase LPIN1 (Lpin1, Q91ZP3); 1-acyl-sn-glycerol-3-phosphate acyltransferase beta (Agpat2, Q8K3K7); Glycerol-3-phosphate dehydrogenase [NAD(+)], cytoplasmic (Gpd1, P13707)

## Metabolites
Coenzyme A; DG(18:4(6Z,9Z,12Z,15Z)/22:2(13Z,16Z)/0:0); Dihydroxyacetone phosphate; Docosadienoyl-CoA; Glycerol 3-phosphate; Hydrogen Ion; LPA(18:4(6Z,9Z,12Z,15Z)/0:0); NAD; NADH; PA(18:4(6Z,9Z,12Z,15Z)/22:2(13Z,16Z)); Phosphate; Stearidonoyl-CoA; TG(18:4(6Z,9Z,12Z,15Z)/22:2(13Z,16Z)/22:2(13Z,16Z)); Water

## Reactions
1. NADH + Dihydroxyacetone phosphate + Hydrogen Ion => NAD + Glycerol 3-phosphate; catalysed by Glycerol-3-phosphate dehydrogenase [NAD(+)], cytoplasmic (Gpd1)
2. Glycerol 3-phosphate + Stearidonoyl-CoA => Coenzyme A + LPA(18:4(6Z,9Z,12Z,15Z)/0:0); catalysed by Glycerol-3-phosphate acyltransferase 1, mitochondrial (Gpam)
3. Transport: LPA(18:4(6Z,9Z,12Z,15Z)/0:0) [Mitochondrial Outer Membrane] => LPA(18:4(6Z,9Z,12Z,15Z)/0:0) [Endoplasmic Reticulum Membrane]
4. LPA(18:4(6Z,9Z,12Z,15Z)/0:0) + Docosadienoyl-CoA => Coenzyme A + PA(18:4(6Z,9Z,12Z,15Z)/22:2(13Z,16Z)); catalysed by 1-acyl-sn-glycerol-3-phosphate acyltransferase beta (Agpat2)
5. Water + PA(18:4(6Z,9Z,12Z,15Z)/22:2(13Z,16Z)) => DG(18:4(6Z,9Z,12Z,15Z)/22:2(13Z,16Z)/0:0) + Phosphate; catalysed by Phosphatidate phosphatase LPIN1 (Lpin1)
6. DG(18:4(6Z,9Z,12Z,15Z)/22:2(13Z,16Z)/0:0) + Docosadienoyl-CoA => Coenzyme A + TG(18:4(6Z,9Z,12Z,15Z)/22:2(13Z,16Z)/22:2(13Z,16Z)); catalysed by Diacylglycerol O-acyltransferase 1 (Dgat1)

## Linked pathways
Glycolysis via Dihydroxyacetone phosphate